One subsystem of Path2Models BMID000000141196, a genome-scale metabolic model of Frankia sp. (strain CcI3): 8 reactions and 11 genes.
The model assigns no subsystems; reactions are grouped by the KEGG pathway of their KEGG reaction, so a group may be only a fragment of its pathway. Arrows are two-way because the pipeline did not curate directions.

1. R03898, EC 4.2.1.35
   H2O + citraconate(2-) <=> D-erythro-3-methylmalate(2-)  (intracellular)
   Genes: Francci3_3620 or Francci3_3621

2. (2R,3S)-3-methylmalate:NAD+ oxidoreductase, EC 1.1.1.85, 1.1.1.n5
   NADH(2-) + CO(2) + 2-oxobutanoate <=> D-erythro-3-methylmalate(2-) + NAD(+)  (intracellular)
   Genes: Francci3_3632

3. (R)-2-Methylmalate hydro-lyase, EC 4.2.1.35
   H2O + citraconate(2-) <=> D-citramalate(2-)  (intracellular)
   Genes: Francci3_3620 or Francci3_3621

4. pyruvate:pyruvate acetaldehydetransferase (decarboxylating), EC 2.2.1.6, 4.1.3.18
   H(+) + 2 pyruvate <=> CO(2) + 2-acetyllactate  (intracellular)
   Genes: Francci3_3639 or Francci3_3640 or MetaCyc_GI1F_3684_MONOMER or MetaCyc_GI1F_3685_MONOMER

5. R05078, EC 4.2.1.-
   H2O + 4-Methylene-2-oxoglutarate <=> 4-hydroxy-4-methyl-2-oxoglutarate(2-)  (intracellular)
   Genes: Francci3_2456

6. Itaconate:CoA ligase (ADP-forming), EC 6.2.1.5
   CoA + itaconate(2-) + ATP <=> itaconyl-CoA(5-) + ADP + phosphate  (intracellular)
   Genes: Francci3_0651 or Francci3_0652

7. L-erythro-3-Methylmalyl-CoA glyoxylate-lyase (propanoyl-CoA-forming), EC 4.1.3.24
   glyoxylate + propionyl-CoA(4-) <=> (2R,3S)-β-methylmalyl-CoA  (intracellular)
   Genes: Francci3_2805

8. (3S)-citramalyl-CoA pyruvate-lyase (acetyl-CoA-forming), EC 4.1.3.22, 4.1.3.24, 4.1.3.25
   acetyl-CoA(4-) + pyruvate <=> (3S)-citramalyl-CoA(5-)  (intracellular)
   Genes: Francci3_2805

Subsystem: C5-Branched dibasic acid metabolism